Glycerolipid metabolism - Streptococcus agalactiae ILRI112
KEGG pathway sagr00561
Organism: Streptococcus agalactiae ILRI112 (Prokaryotes > Bacteria > Bacilli > Streptococcus)
Genes are placed on KEGG's reference pathway by orthology. The organism may not use every step.
Class: Metabolism > Lipid metabolism

Reactions:
* 1-Acyl-sn-glycerol 3-phosphate => Phosphatidate. Phosphatidate + CoA <=> 1-Acyl-sn-glycerol 3-phosphate + Acyl-CoA (R02241, EC 2.3.1.51). Catalysed by 1-acyl-sn-glycerol-3-phosphate acyltransferase: SAIL_9250.
* Glycerol => sn-Glycerol 3-phosphate. ATP + Glycerol <=> ADP + sn-Glycerol 3-phosphate (R00847, EC 2.7.1.30). Catalysed by glycerol kinase: SAIL_3430.
* Acyl phosphate + sn-Glycerol 3-phosphate => 1-Acyl-sn-glycerol 3-phosphate. Acyl phosphate + sn-Glycerol 3-phosphate <=> 1-Acyl-sn-glycerol 3-phosphate + Orthophosphate (R12241, EC 2.3.1.275). Catalysed by acyl phosphate:glycerol-3-phosphate acyltransferase: SAIL_12750.
* 1,2-Diacyl-sn-glycerol => Phosphatidate. ATP + 1,2-Diacyl-sn-glycerol <=> ADP + Phosphatidate (R02240, EC 2.7.1.107). Catalysed by diacylglycerol kinase (ATP): SAIL_9950.
* Diglucosyldiacylglycerol => Glycerophosphoglycoglycerolipid. Phosphatidylglycerol + Diglucosyldiacylglycerol <=> 1,2-Diacyl-sn-glycerol + Glycerophosphoglycoglycerolipid (R05081, EC 2.7.8.20). Catalysed by lipoteichoic acid synthase: SAIL_14360.
* Digalactosyl-diacylglycerol => 1,2-Diacyl-3-beta-D-galactosyl-sn-glycerol. Digalactosyl-diacylglycerol + H2O <=> 1,2-Diacyl-3-beta-D-galactosyl-sn-glycerol + D-Galactose (R04470, EC 3.2.1.22). Catalysed by alpha-galactosidase: SAIL_5440.
* 1,2-Diacyl-sn-glycerol => 1,2-Diacyl-3-alpha-D-glucosyl-sn-glycerol. UDP-glucose + 1,2-Diacyl-sn-glycerol <=> UDP + 1,2-Diacyl-3-alpha-D-glucosyl-sn-glycerol (R10850, EC 2.4.1.337). Catalysed by 1,2-diacylglycerol 3-alpha-glucosyltransferase: SAIL_8550.
* 1,2-Diacyl-3-alpha-D-glucosyl-sn-glycerol => alpha-Kojibiosyldiacylglycerol. UDP-glucose + 1,2-Diacyl-3-alpha-D-glucosyl-sn-glycerol <=> UDP + alpha-Kojibiosyldiacylglycerol (R05164, EC 2.4.1.208). Catalysed by 1,2-diacylglycerol-3-alpha-glucose alpha-1,2-glucosyltransferase: SAIL_8540.
* alpha-Kojibiosyldiacylglycerol => Glycerophosphoglycoglycerolipid. Phosphatidylglycerol + alpha-Kojibiosyldiacylglycerol <=> 1,2-Diacyl-sn-glycerol + Glycerophosphoglycoglycerolipid (R10849, EC 2.7.8.20). Catalysed by lipoteichoic acid synthase: SAIL_14360.
* Glycerol <=> Glycerone. Glycerol + NAD+ <=> Glycerone + NADH + H+ (R01034, EC 1.1.1.6). Catalysed by glycerol dehydrogenase: SAIL_4070.
* Glycerone => Glycerone phosphate. Phosphoenolpyruvate + Glycerone <=> Pyruvate + Glycerone phosphate (R01012, EC 2.7.1.121). Catalysed by phosphoenolpyruvate---glycerone phosphotransferase subunit DhaK: SAIL_17010; phosphoenolpyruvate---glycerone phosphotransferase subunit DhaL: SAIL_17020; phosphoenolpyruvate---glycerone phosphotransferase subunit DhaM: SAIL_17030.
* D-Glycerate => 2-Phospho-D-glycerate. D-Glycerate + ATP <=> 2-Phospho-D-glycerate + ADP (R08572, EC 2.7.1.165). Catalysed by glycerate 2-kinase: SAIL_9390.
* Acyl-[acyl-carrier protein] => Acyl phosphate. Acyl-[acyl-carrier protein] + Orthophosphate <=> Acyl phosphate + Acyl-carrier protein (R12240, EC 2.3.1.274). Catalysed by phosphate acyltransferase: SAIL_570.

Compounds on the reference map, across all species:
UDP-glucose; Acyl-CoA; sn-Glycerol 3-phosphate; D-Glucose 1-phosphate; Glycerone phosphate; Glycerol; Fatty acid; Acyl-[acyl-carrier protein]; Glycerone; 3-Phospho-D-glycerate; D-Glycerate; Phosphatidate; Triacylglycerol; D-Glyceraldehyde; 2-Phospho-D-glycerate; 1,2-Diacyl-sn-glycerol; 1-Acyl-sn-glycerol 3-phosphate; 3-Hydroxypropanal; 1-Acylglycerol; Acyl phosphate; Propane-1,3-diol; 1,2-Diacyl-3-beta-D-galactosyl-sn-glycerol; 3-D-Glucosyl-1,2-diacylglycerol; 2-Acyl-3-O-(beta-D-galactosyl)-sn-glycerol; 1,2-Diacyl-3-[3-(alpha-D-N-acetylneuraminyl)-beta-D-galactosyl]-sn-glycerol; 3-beta-D-Galactosyl-sn-glycerol; Digalactosyl-diacylglycerol; Acyl1-monogalactosyl-diacylglycerol; Diglucosyldiacylglycerol; Glycerophosphoglycoglycerolipid; Lipoteichoic acid; 1,2-Diacyl-3-alpha-D-glucosyl-sn-glycerol; alpha-Kojibiosyldiacylglycerol; UDP-6-sulfoquinovose; Sulfoquinovosyldiacylglycerol; Glycerophosphoglycoglycerolipid; Lipoteichoic acid; 1,2-Diacyl-3-O-[beta-D-galactosyl-(1->6)-beta-D-galactosyl]-sn-glycerol

Related pathways:
* Glycolysis / Gluconeogenesis; Fatty acid degradation; Glycerophospholipid metabolism
